BiGGr 562_46749: Glutamate metabolism
Organism: Escherichia coli (genome 562.46749)
4 reactions and 6 genes.
The model file names no subsystems; reactions are grouped by the subsystem or pathway that their identifiers have in BiGG, VMH, KEGG or MetaCyc, so a group may be only a fragment of its pathway.

1. glutaminase (GLUNpp), EC 1.4.1.13, 1.4.7.1, 3.5.1.2
   L-glutamine + H2O → L-glutamate(1-) + ammonium  (periplasm)
   Genes: KBHEEJON_00852
   Rhea 15889

2. Glutamate Decarboxylase (GLUDC), EC 4.1.1.15
   L-glutamate(1-) + hydron → gamma-aminobutyric acid + CO2  (cytosol)
   Genes: KBHEEJON_00283 or KBHEEJON_02773
   Rhea 17785

3. glutamate synthase (NADPH) (GLUSy), EC 1.4.1.13
   2-oxoglutarate(2-) + L-glutamine + hydron + NADPH(4-) → 2 L-glutamate(1-) + NADP(3-)  (cytosol)
   Genes: KBHEEJON_00600 and KBHEEJON_00601
   Rhea 15501

4. glutamine synthetase (GLNS), EC 6.3.1.2
   ATP(4-) + L-glutamate(1-) + ammonium → ADP(3-) + L-glutamine + hydron + phosphate  (cytosol)
   Genes: KBHEEJON_05214
   Rhea 16169

Genes: KBHEEJON_00283, KBHEEJON_02773, KBHEEJON_00852, KBHEEJON_00600, KBHEEJON_00601, KBHEEJON_05214